blankName (saracardoso/Metabolic_Models): Transport reactions (part 22 of 23)
Organism: Homo sapiens
4034 reactions and 586 genes.

3894. Transport of 1-Palmitoylglycerophosphocholine, EC 3.6.3.44, 3.6.3.1
   ATP [cytosol] + H2O [cytosol] + 1-Palmitoylglycerophosphocholine [cytosol] => ADP [cytosol] + H+ [cytosol] + Pi [cytosol] + 1-Palmitoylglycerophosphocholine [extracellular]
   Genes: ABCB4 or ATP8B1 or ATP8B2 or ABCA1 or ATP10A
   Evidence: PMID 9070263, 11355874, 25947375 Closed in the default model.

3895. Transport of 1-Palmitoylglycerophosphocholine, Vescicular, EC 3.6.3.44, 3.6.3.1
   1-Palmitoylglycerophosphocholine [extracellular] => 1-Palmitoylglycerophosphocholine [cytosol]
   Evidence: PMID 10856719 Closed in the default model.

3896. Transport of 1-Stearoylglycerophosphoethanolamine, EC 3.6.3.1
   ATP [cytosol] + H2O [cytosol] + 1-Stearoylglycerophosphoethanolamine [cytosol] => ADP [cytosol] + H+ [cytosol] + Pi [cytosol] + 1-Stearoylglycerophosphoethanolamine [extracellular]
   Genes: ATP11A or ATP11C
   Evidence: PMID 25947375 Closed in the default model.

3897. Transport of 1-Stearoylglycerophosphoethanolamine, Vescicular, EC 3.6.3.1
   1-Stearoylglycerophosphoethanolamine [extracellular] => 1-Stearoylglycerophosphoethanolamine [cytosol]
   Evidence: PMID 10856719 Closed in the default model.

3898. Transport of Sphingomyelin (D18:0/24:1)
   Sm (D18:0/24:1), Sphingomyelin [cytosol] => Sm (D18:0/24:1), Sphingomyelin [extracellular] Closed in the default model.

3899. Transport of Sphingomyelin (D18:0/24:1) Vescicular Transport, EC 3.6.3.1
   Sm (D18:0/24:1), Sphingomyelin [extracellular] => Sm (D18:0/24:1), Sphingomyelin [cytosol]
   Evidence: PMID 11581500, 10856719 Closed in the default model.

3900. Transport of Sphingomyelin (D18:0/24:1), Active Transport, EC 3.6.3.44
   ATP [cytosol] + H2O [cytosol] + Sm (D18:0/24:1), Sphingomyelin [cytosol] => ADP [cytosol] + H+ [cytosol] + Pi [cytosol] + Sm (D18:0/24:1), Sphingomyelin [extracellular]
   Genes: ABCB1 or ABCC1 Closed in the default model.

3901. Transport of Sphingomyelin (D18:1/14:0)
   Sm (D18:1/14:0), Sphingomyelin [cytosol] => Sm (D18:1/14:0), Sphingomyelin [extracellular] Closed in the default model.

3902. Transport of Sphingomyelin (D18:1/14:0), Vescicular Transport, EC 3.6.3.1
   Sm (D18:1/14:0), Sphingomyelin [extracellular] => Sm (D18:1/14:0), Sphingomyelin [cytosol]
   Evidence: PMID 11581500, 10856719 Closed in the default model.

3903. Transport of Sphingomyelin (D18:1/14:0), Active Transport, EC 3.6.3.44
   ATP [cytosol] + H2O [cytosol] + Sm (D18:1/14:0), Sphingomyelin [cytosol] => ADP [cytosol] + H+ [cytosol] + Pi [cytosol] + Sm (D18:1/14:0), Sphingomyelin [extracellular]
   Genes: ABCB1 or ABCC1 Closed in the default model.

3904. Transport of Sphingomyelin (D18:1/15:0)
   Sm (D18:1/15:0), Sphingomyelin [cytosol] => Sm (D18:1/15:0), Sphingomyelin [extracellular] Closed in the default model.

3905. Transport of Sphingomyelin (D18:1/15:0), Vescicular Transport, EC 3.6.3.1
   Sm (D18:1/15:0), Sphingomyelin [extracellular] => Sm (D18:1/15:0), Sphingomyelin [cytosol]
   Evidence: PMID 11581500, 10856719 Closed in the default model.

3906. Transport of Sphingomyelin (D18:1/15:0), Active Transport, EC 3.6.3.44
   ATP [cytosol] + H2O [cytosol] + Sm (D18:1/15:0), Sphingomyelin [cytosol] => ADP [cytosol] + H+ [cytosol] + Pi [cytosol] + Sm (D18:1/15:0), Sphingomyelin [extracellular]
   Genes: ABCB1 or ABCC1 Closed in the default model.

3907. Transport of Sphingomyelin (D18:1/16:0)
   Sm (D18:1/16:0), Sphingomyelin [cytosol] => Sm (D18:1/16:0), Sphingomyelin [extracellular] Closed in the default model.

3908. Transport of Sphingomyelin (D18:1/16:0), Vescicular Transport, EC 3.6.3.1
   Sm (D18:1/16:0), Sphingomyelin [extracellular] => Sm (D18:1/16:0), Sphingomyelin [cytosol]
   Evidence: PMID 11581500, 10856719 Closed in the default model.

3909. Transport of Sphingomyelin (D18:1/16:0), Active Transport, EC 3.6.3.44
   ATP [cytosol] + H2O [cytosol] + Sm (D18:1/16:0), Sphingomyelin [cytosol] => ADP [cytosol] + H+ [cytosol] + Pi [cytosol] + Sm (D18:1/16:0), Sphingomyelin [extracellular]
   Genes: ABCB1 or ABCC1 Closed in the default model.

3910. Transport of Sphingomyelin (D18:1/16:1)
   Sm (D18:1/16:1), Sphingomyelin [cytosol] => Sm (D18:1/16:1), Sphingomyelin [extracellular] Closed in the default model.

3911. Transport of Sphingomyelin (D18:1/16:1), Vescicular Transport, EC 3.6.3.1
   Sm (D18:1/16:1), Sphingomyelin [extracellular] => Sm (D18:1/16:1), Sphingomyelin [cytosol]
   Evidence: PMID 11581500, 10856719 Closed in the default model.

3912. Transport of Sphingomyelin (D18:1/16:1), Active Transport, EC 3.6.3.44
   ATP [cytosol] + H2O [cytosol] + Sm (D18:1/16:1), Sphingomyelin [cytosol] => ADP [cytosol] + H+ [cytosol] + Pi [cytosol] + Sm (D18:1/16:1), Sphingomyelin [extracellular]
   Genes: ABCB1 or ABCC1 Closed in the default model.

3913. Transport of Sphingomyelin (D18:1/17:0), EC 2.3.1.13
   Sm (D18:1/17:0), Sphingomyelin [cytosol] => Sm (D18:1/17:0), Sphingomyelin [extracellular] Closed in the default model.

3914. Transport of Sphingomyelin (D18:1/17:0), Vescicular, EC 3.6.3.1
   Sm (D18:1/17:0), Sphingomyelin [extracellular] => Sm (D18:1/17:0), Sphingomyelin [cytosol]
   Evidence: PMID 11581500, 10856719 Closed in the default model.

3915. Transport of Sphingomyelin (D18:1/17:0), Active, EC 3.6.3.44
   ATP [cytosol] + H2O [cytosol] + Sm (D18:1/17:0), Sphingomyelin [cytosol] => ADP [cytosol] + H+ [cytosol] + Pi [cytosol] + Sm (D18:1/17:0), Sphingomyelin [extracellular]
   Genes: ABCB1 or ABCC1 Closed in the default model.

3916. Transport of Sphingomyelin (D18:1/18:0)
   Sm (D18:1/18:0), Sphingomyelin [cytosol] => Sm (D18:1/18:0), Sphingomyelin [extracellular] Closed in the default model.

3917. Transport of Sphingomyelin (D18:1/18:0), Vescicular
   Sm (D18:1/18:0), Sphingomyelin [extracellular] => Sm (D18:1/18:0), Sphingomyelin [cytosol]
   Evidence: PMID 11581500, 10856719 Closed in the default model.

3918. Transport of Sphingomyelin (D18:1/18:0), Active, EC 3.6.3.44
   ATP [cytosol] + H2O [cytosol] + Sm (D18:1/18:0), Sphingomyelin [cytosol] => ADP [cytosol] + H+ [cytosol] + Pi [cytosol] + Sm (D18:1/18:0), Sphingomyelin [extracellular]
   Genes: ABCB1 or ABCC1 Closed in the default model.

3919. Transport of Sphingomyelin (D18:1/18:1)
   Sm (D18:1/18:1), Sphingomyelin [cytosol] => Sm (D18:1/18:1), Sphingomyelin [extracellular] Closed in the default model.

3920. Transport of Sphingomyelin (D18:1/18:1), Vescicular
   Sm (D18:1/18:1), Sphingomyelin [extracellular] => Sm (D18:1/18:1), Sphingomyelin [cytosol]
   Evidence: PMID 11581500, 10856719 Closed in the default model.

3921. Transport of Sphingomyelin (D18:1/18:1), Active, EC 3.6.3.44
   ATP [cytosol] + H2O [cytosol] + Sm (D18:1/18:1), Sphingomyelin [cytosol] => ADP [cytosol] + H+ [cytosol] + Pi [cytosol] + Sm (D18:1/18:1), Sphingomyelin [extracellular]
   Genes: ABCB1 or ABCC1 Closed in the default model.

3922. Transport of Sphingomyelin (D18:1/20:0)
   Sm (D18:1/20:0), Sphingomyelin [cytosol] => Sm (D18:1/20:0), Sphingomyelin [extracellular] Closed in the default model.

3923. Transport of Sphingomyelin (D18:1/20:0), Vescicular
   Sm (D18:1/20:0), Sphingomyelin [extracellular] => Sm (D18:1/20:0), Sphingomyelin [cytosol]
   Evidence: PMID 11581500, 10856719 Closed in the default model.

3924. Transport of Sphingomyelin (D18:1/20:0), Active, EC 3.6.3.44
   ATP [cytosol] + H2O [cytosol] + Sm (D18:1/20:0), Sphingomyelin [cytosol] => ADP [cytosol] + H+ [cytosol] + Pi [cytosol] + Sm (D18:1/20:0), Sphingomyelin [extracellular]
   Genes: ABCB1 or ABCC1 Closed in the default model.

3925. Transport of Sphingomyelin (D18:1/20:1)
   Sm (D18:1/20:1), Sphingomyelin [cytosol] => Sm (D18:1/20:1), Sphingomyelin [extracellular] Closed in the default model.

3926. Transport of Sphingomyelin (D18:1/20:1), Vescicular
   Sm (D18:1/20:1), Sphingomyelin [extracellular] => Sm (D18:1/20:1), Sphingomyelin [cytosol]
   Evidence: PMID 11581500, 10856719 Closed in the default model.

3927. Transport of Sphingomyelin (D18:1/20:1), Active, EC 3.6.3.44
   ATP [cytosol] + H2O [cytosol] + Sm (D18:1/20:1), Sphingomyelin [cytosol] => ADP [cytosol] + H+ [cytosol] + Pi [cytosol] + Sm (D18:1/20:1), Sphingomyelin [extracellular]
   Genes: ABCB1 or ABCC1 Closed in the default model.

3928. Transport of Sphingomyelin (D18:1/21:0)
   Sm (D18:1/21:0), Sphingomyelin [cytosol] => Sm (D18:1/21:0), Sphingomyelin [extracellular] Closed in the default model.

3929. Transport of Sphingomyelin (D18:1/21:0), Vescicular
   Sm (D18:1/21:0), Sphingomyelin [extracellular] => Sm (D18:1/21:0), Sphingomyelin [cytosol]
   Evidence: PMID 11581500, 10856719 Closed in the default model.

3930. Transport of Sphingomyelin (D18:1/21:0), Active, EC 3.6.3.44
   ATP [cytosol] + H2O [cytosol] + Sm (D18:1/21:0), Sphingomyelin [cytosol] => ADP [cytosol] + H+ [cytosol] + Pi [cytosol] + Sm (D18:1/21:0), Sphingomyelin [extracellular]
   Genes: ABCB1 or ABCC1 Closed in the default model.

3931. Transport of Sphingomyelin (D18:1/22:0)
   Sm (D18:1/22:0), Sphingomyelin [cytosol] => Sm (D18:1/22:0), Sphingomyelin [extracellular] Closed in the default model.

3932. Transport of Sphingomyelin (D18:1/22:0), Vescicular Transport
   Sm (D18:1/22:0), Sphingomyelin [extracellular] => Sm (D18:1/22:0), Sphingomyelin [cytosol]
   Evidence: PMID 11581500, 10856719 Closed in the default model.

3933. Transport of Sphingomyelin (D18:1/22:0), Active Transport, EC 3.6.3.44
   ATP [cytosol] + H2O [cytosol] + Sm (D18:1/22:0), Sphingomyelin [cytosol] => ADP [cytosol] + H+ [cytosol] + Pi [cytosol] + Sm (D18:1/22:0), Sphingomyelin [extracellular]
   Genes: ABCB1 or ABCC1 Closed in the default model.

3934. Transport of Sphingomyelin (D18:1/22:1), EC 2.3.1.13
   Sm (D18:1/22:1), Sphingomyelin [cytosol] => Sm (D18:1/22:1), Sphingomyelin [extracellular] Closed in the default model.

3935. Transport of Sphingomyelin (D18:1/22:1), Vescicular
   Sm (D18:1/22:1), Sphingomyelin [extracellular] => Sm (D18:1/22:1), Sphingomyelin [cytosol]
   Evidence: PMID 11581500, 10856719 Closed in the default model.

3936. Transport of Sphingomyelin (D18:1/22:1), Active, EC 3.6.3.44
   ATP [cytosol] + H2O [cytosol] + Sm (D18:1/22:1), Sphingomyelin [cytosol] => ADP [cytosol] + H+ [cytosol] + Pi [cytosol] + Sm (D18:1/22:1), Sphingomyelin [extracellular]
   Genes: ABCB1 or ABCC1 Closed in the default model.

3937. Transport of Sphingomyelin (D18:1/23:0)
   Sm (D18:1/23:0), Sphingomyelin [cytosol] => Sm (D18:1/23:0), Sphingomyelin [extracellular] Closed in the default model.

3938. Transport of Sphingomyelin (D18:1/23:0), Vescicular
   Sm (D18:1/23:0), Sphingomyelin [extracellular] => Sm (D18:1/23:0), Sphingomyelin [cytosol]
   Evidence: PMID 11581500, 10856719 Closed in the default model.

3939. Transport of Sphingomyelin (D18:1/23:0), Active, EC 3.6.3.44
   ATP [cytosol] + H2O [cytosol] + Sm (D18:1/23:0), Sphingomyelin [cytosol] => ADP [cytosol] + H+ [cytosol] + Pi [cytosol] + Sm (D18:1/23:0), Sphingomyelin [extracellular]
   Genes: ABCB1 or ABCC1 Closed in the default model.

3940. Transport of Sphingomyelin (D18:0/24:0)
   Sm (D18:0/24:0), Sphingomyelin [cytosol] => Sm (D18:0/24:0), Sphingomyelin [extracellular] Closed in the default model.

3941. Transport of Sphingomyelin (D18:0/24:0), Vescicular Transport
   Sm (D18:0/24:0), Sphingomyelin [extracellular] => Sm (D18:0/24:0), Sphingomyelin [cytosol]
   Evidence: PMID 11581500, 10856719 Closed in the default model.

3942. Transport of Sphingomyelin (D18:0/24:0), Active Transport, EC 3.6.3.44
   ATP [cytosol] + H2O [cytosol] + Sm (D18:0/24:0), Sphingomyelin [cytosol] => ADP [cytosol] + H+ [cytosol] + Pi [cytosol] + Sm (D18:0/24:0), Sphingomyelin [extracellular]
   Genes: ABCB1 or ABCC1 Closed in the default model.

3943. Transport of Sphingomyelin (D18:0/25:0)
   Sm (D18:0/25:0), Sphingomyelin [cytosol] => Sm (D18:0/25:0), Sphingomyelin [extracellular] Closed in the default model.

3944. Transport of Sphingomyelin (D18:0/25:0), Vescicular Transport
   Sm (D18:0/25:0), Sphingomyelin [extracellular] => Sm (D18:0/25:0), Sphingomyelin [cytosol]
   Evidence: PMID 11581500, 10856719 Closed in the default model.

3945. Transport of Sphingomyelin (D18:0/25:0), Active Transport, EC 3.6.3.44
   ATP [cytosol] + H2O [cytosol] + Sm (D18:0/25:0), Sphingomyelin [cytosol] => ADP [cytosol] + H+ [cytosol] + Pi [cytosol] + Sm (D18:0/25:0), Sphingomyelin [extracellular]
   Genes: ABCB1 or ABCC1 Closed in the default model.

3946. Transport of 2-Hydroxy-Isocaproate, Extracellular, Uptake, EC 3.6.3.44
   2-Hydroxy-Isocaproate [extracellular] => 2-Hydroxy-Isocaproate [cytosol] Closed in the default model.

3947. Transport of 2-Hydroxy-Isocaproate, Extracellular, Secretion
   2-Hydroxy-Isocaproate [cytosol] => 2-Hydroxy-Isocaproate [extracellular] Closed in the default model.

3948. Facilitated Diffusion via Aquaporin into Extracellular Space, EC 3.6.3.44
   methylamine [cytosol] <=> methylamine [extracellular]
   Genes: AQP8
   Evidence: PMID 15948717

3949. Transport via Proton Antiport (Ammonium Transporter Rh Type C Or Type B) into Extracellular Space
   H+ [cytosol] + methylamine [extracellular] => H+ [extracellular] + methylamine [cytosol]
   Genes: RHBG or RHCG Closed in the default model.

3950. Uptake via Octn2 Transporter into Extracellular Space
   Na+ [extracellular] + hexadecenoylcarnitine(9) [extracellular] => hexadecenoylcarnitine(9) [cytosol] + Na+ [cytosol]
   Genes: SLC1A5 or SLC22A5
   Evidence: PMID 9685390, 11306651 Closed in the default model.

3951. Passive Diffusion into Extracellular Space
   hexadecenoylcarnitine(9) [cytosol] <=> hexadecenoylcarnitine(9) [extracellular]
   Evidence: PMID 26037250

3952. Transport As Vitamin D
   calcitriol [extracellular] => calcitriol [cytosol]
   Genes: NPC1L1 or SCARB1 or CD36

3953. Assumed Passive Diffusion into Extracellular Space
   calcitriol [cytosol] => calcitriol [extracellular] Closed in the default model.

3954. Transport of Apo B, Extracellular
   apoB100 [cytosol] => apoB100 [extracellular] Closed in the default model.

3955. Transport of Apo B, Extracellular
   apoB100 [extracellular] => apoB100 [cytosol] Closed in the default model.

3956. Transport of Apo C1, Extracellular
   apoC1 [cytosol] => apoC1 [extracellular] Closed in the default model.

3957. Transport of Apo C1, Extracellular
   apoC1 [extracellular] => apoC1 [cytosol] Closed in the default model.

3958. Transport of Apo C2, Extracellular
   apoC2 [cytosol] => apoC2 [extracellular] Closed in the default model.

3959. Transport of Apo C2, Extracellular
   apoC2 [extracellular] => apoC2 [cytosol] Closed in the default model.

3960. Transport of Apo C3, Extracellular
   apoC3 [cytosol] => apoC3 [extracellular] Closed in the default model.

3961. Transport of Apo C3, Extracellular
   apoC3 [extracellular] => apoC3 [cytosol] Closed in the default model.

3962. Transport of Apo E, Extracellular
   apoE [cytosol] => apoE [extracellular] Closed in the default model.

3963. Transport of Apo E, Extracellular
   apoE [extracellular] => apoE [cytosol] Closed in the default model.

3964. 12-Dehydrocholic acid ABC bile acid transporter
   ATP [cytosol] + H2O [cytosol] + 12-Dehydrocholic acid; 12-Oxodeoxycholic acid; 12oxo-3alpha,7alpha-Dihydroxy-5beta-cholan-24-oic acid [cytosol] => ADP [cytosol] + H+ [cytosol] + Pi [cytosol] + 12-Dehydrocholic acid; 12-Oxodeoxycholic acid; 12oxo-3alpha,7alpha-Dihydroxy-5beta-cholan-24-oic acid [extracellular]
   Genes: ABCC2 or ABCB11 or ABCC3 or ABCC4
   Evidence: PMID 25210150, 26579438, 23506869 Closed in the default model.

3965. 12-Dehydrocholic acid transport via bicarbonate countertransport
   HCO3- [cytosol] + 12-Dehydrocholic acid; 12-Oxodeoxycholic acid; 12oxo-3alpha,7alpha-Dihydroxy-5beta-cholan-24-oic acid [extracellular] => HCO3- [extracellular] + 12-Dehydrocholic acid; 12-Oxodeoxycholic acid; 12oxo-3alpha,7alpha-Dihydroxy-5beta-cholan-24-oic acid [cytosol]
   Genes: SLCO1B3 or SLCO1B1 or SLC51A or SLC51B
   Evidence: PMID 25210150, 26579438 Closed in the default model.

3966. 12-Dehydrocholic acid transport via sodium cotransport
   2 Na+ [extracellular] + 12-Dehydrocholic acid; 12-Oxodeoxycholic acid; 12oxo-3alpha,7alpha-Dihydroxy-5beta-cholan-24-oic acid [extracellular] => 2 Na+ [cytosol] + 12-Dehydrocholic acid; 12-Oxodeoxycholic acid; 12oxo-3alpha,7alpha-Dihydroxy-5beta-cholan-24-oic acid [cytosol]
   Genes: SLC10A1 or SLC10A2
   Evidence: PMID 25210150, 26579438 Closed in the default model.

3967. 3-Dehydrochenodeoxycholic acid ABC bile acid transporter
   ATP [cytosol] + H2O [cytosol] + 3-Dehydrochenodeoxychollyc acid; 7oxo-3alpha-hydroxy-5beta-cholan-24-oic acid [cytosol] => ADP [cytosol] + H+ [cytosol] + Pi [cytosol] + 3-Dehydrochenodeoxychollyc acid; 7oxo-3alpha-hydroxy-5beta-cholan-24-oic acid [extracellular]
   Genes: ABCC2 or ABCB11 or ABCC3 or ABCC4
   Evidence: PMID 25210150, 26579438, 23506869 Closed in the default model.

3968. 3-Dehydrochenodeoxycholic acid transport via bicarbonate countertransport
   HCO3- [cytosol] + 3-Dehydrochenodeoxychollyc acid; 7oxo-3alpha-hydroxy-5beta-cholan-24-oic acid [extracellular] => HCO3- [extracellular] + 3-Dehydrochenodeoxychollyc acid; 7oxo-3alpha-hydroxy-5beta-cholan-24-oic acid [cytosol]
   Genes: SLCO1B3 or SLCO1B1 or SLC51A or SLC51B
   Evidence: PMID 25210150, 26579438 Closed in the default model.

3969. 3-Dehydrochenodeoxycholic acid transport via sodium cotransport
   2 Na+ [extracellular] + 3-Dehydrochenodeoxychollyc acid; 7oxo-3alpha-hydroxy-5beta-cholan-24-oic acid [extracellular] => 2 Na+ [cytosol] + 3-Dehydrochenodeoxychollyc acid; 7oxo-3alpha-hydroxy-5beta-cholan-24-oic acid [cytosol]
   Genes: SLC10A1 or SLC10A2
   Evidence: PMID 25210150, 26579438 Closed in the default model.

3970. 3-Dehydrocholic acid  ABC bile acid transporter
   ATP [cytosol] + H2O [cytosol] + 3-Dehydrocholic acid; 3oxo-7alpha,12alpha-Dihydroxy-5beta-cholan-24-oic acid [cytosol] => ADP [cytosol] + H+ [cytosol] + Pi [cytosol] + 3-Dehydrocholic acid; 3oxo-7alpha,12alpha-Dihydroxy-5beta-cholan-24-oic acid [extracellular]
   Genes: ABCC2 or ABCB11 or ABCC3 or ABCC4
   Evidence: PMID 25210150, 26579438, 23506869 Closed in the default model.

3971. 3-Dehydrocholic acid  transport via bicarbonate countertransport
   HCO3- [cytosol] + 3-Dehydrocholic acid; 3oxo-7alpha,12alpha-Dihydroxy-5beta-cholan-24-oic acid [extracellular] => HCO3- [extracellular] + 3-Dehydrocholic acid; 3oxo-7alpha,12alpha-Dihydroxy-5beta-cholan-24-oic acid [cytosol]
   Genes: SLCO1B3 or SLCO1B1 or SLC51A or SLC51B
   Evidence: PMID 25210150, 26579438 Closed in the default model.

3972. 3-Dehydrocholic acid  transport via sodium cotransport
   2 Na+ [extracellular] + 3-Dehydrocholic acid; 3oxo-7alpha,12alpha-Dihydroxy-5beta-cholan-24-oic acid [extracellular] => 2 Na+ [cytosol] + 3-Dehydrocholic acid; 3oxo-7alpha,12alpha-Dihydroxy-5beta-cholan-24-oic acid [cytosol]
   Genes: SLC10A1 or SLC10A2
   Evidence: PMID 25210150, 26579438 Closed in the default model.

3973. 3-dehydro-deoxycholic acid ABC bile acid transporter
   ATP [cytosol] + H2O [cytosol] + 3-dehydro-Deoxycholate [cytosol] => ADP [cytosol] + H+ [cytosol] + Pi [cytosol] + 3-dehydro-Deoxycholate [extracellular]
   Genes: ABCC2 or ABCB11 or ABCC3
   Evidence: PMID 25210150, 26579438 Closed in the default model.

3974. 3-dehydro-deoxycholic acid transport via bicarbonate countertransport
   HCO3- [cytosol] + 3-dehydro-Deoxycholate [extracellular] => HCO3- [extracellular] + 3-dehydro-Deoxycholate [cytosol]
   Genes: SLCO1B3 or SLCO1B1 or SLC51A or SLC51B
   Evidence: PMID 25210150, 26579438 Closed in the default model.

3975. 3-dehydro-deoxycholic acid transport via sodium cotransport
   2 Na+ [extracellular] + 3-dehydro-Deoxycholate [extracellular] => 2 Na+ [cytosol] + 3-dehydro-Deoxycholate [cytosol]
   Genes: SLC10A1 or SLC10A2
   Evidence: PMID 25210150, 26579438 Closed in the default model.

3976. 3-dehydro-lithocholic acid ABC bile acid transporter
   ATP [cytosol] + H2O [cytosol] + 3-dehydro-Lithocholate [cytosol] => ADP [cytosol] + H+ [cytosol] + Pi [cytosol] + 3-dehydro-Lithocholate [extracellular]
   Genes: ABCC2 or ABCB11 or ABCC3
   Evidence: PMID 25210150, 26579438 Closed in the default model.

3977. 3-dehydro-lithocholic acid transport via bicarbonate countertransport
   HCO3- [cytosol] + 3-dehydro-Lithocholate [extracellular] => HCO3- [extracellular] + 3-dehydro-Lithocholate [cytosol]
   Genes: SLCO1B3 or SLCO1B1 or SLC51A or SLC51B
   Evidence: PMID 25210150, 26579438 Closed in the default model.

3978. 3-dehydro-lithocholic acid transport via sodium cotransport
   2 Na+ [extracellular] + 3-dehydro-Lithocholate [extracellular] => 2 Na+ [cytosol] + 3-dehydro-Lithocholate [cytosol]
   Genes: SLC10A1 or SLC10A2
   Evidence: PMID 25210150, 26579438 Closed in the default model.

3979. 7-Dehydrochenodeoxycholic acid ABC bile acid transporter
   ATP [cytosol] + H2O [cytosol] + 7-Dehydrochenodeoxycholic acid; 7oxo-3alpha-hydroxy-5beta-cholan-24-oic acid [cytosol] => ADP [cytosol] + H+ [cytosol] + Pi [cytosol] + 7-Dehydrochenodeoxycholic acid; 7oxo-3alpha-hydroxy-5beta-cholan-24-oic acid [extracellular]
   Genes: ABCC2 or ABCB11 or ABCC3 or ABCC4
   Evidence: PMID 25210150, 26579438, 23506869 Closed in the default model.

3980. 7-Dehydrochenodeoxycholic acid transport via bicarbonate countertransport
   HCO3- [cytosol] + 7-Dehydrochenodeoxycholic acid; 7oxo-3alpha-hydroxy-5beta-cholan-24-oic acid [extracellular] => HCO3- [extracellular] + 7-Dehydrochenodeoxycholic acid; 7oxo-3alpha-hydroxy-5beta-cholan-24-oic acid [cytosol]
   Genes: SLCO1B3 or SLCO1B1 or SLC51A or SLC51B
   Evidence: PMID 25210150, 26579438 Closed in the default model.

3981. 7-Dehydrochenodeoxycholic acid transport via sodium cotransport
   2 Na+ [extracellular] + 7-Dehydrochenodeoxycholic acid; 7oxo-3alpha-hydroxy-5beta-cholan-24-oic acid [extracellular] => 2 Na+ [cytosol] + 7-Dehydrochenodeoxycholic acid; 7oxo-3alpha-hydroxy-5beta-cholan-24-oic acid [cytosol]
   Genes: SLC10A1 or SLC10A2
   Evidence: PMID 25210150, 26579438 Closed in the default model.

3982. 7-Dehydrocholic acid ABC bile acid transporter
   ATP [cytosol] + H2O [cytosol] + 7-Dehydrocholic acid; 7-Oxodeoxycholic acid; 7oxo-3alpha,12alpha-Dihydroxy-5beta-cholan-24-oic acid [cytosol] => ADP [cytosol] + H+ [cytosol] + Pi [cytosol] + 7-Dehydrocholic acid; 7-Oxodeoxycholic acid; 7oxo-3alpha,12alpha-Dihydroxy-5beta-cholan-24-oic acid [extracellular]
   Genes: ABCC2 or ABCB11 or ABCC3 or ABCC4
   Evidence: PMID 25210150, 26579438, 23506869 Closed in the default model.

3983. 7-Dehydrocholic acid transport via bicarbonate countertransport
   HCO3- [cytosol] + 7-Dehydrocholic acid; 7-Oxodeoxycholic acid; 7oxo-3alpha,12alpha-Dihydroxy-5beta-cholan-24-oic acid [extracellular] => HCO3- [extracellular] + 7-Dehydrocholic acid; 7-Oxodeoxycholic acid; 7oxo-3alpha,12alpha-Dihydroxy-5beta-cholan-24-oic acid [cytosol]
   Genes: SLCO1B3 or SLCO1B1 or SLC51A or SLC51B
   Evidence: PMID 25210150, 26579438 Closed in the default model.

3984. 7-Dehydrocholic acid transport via sodium cotransport
   2 Na+ [extracellular] + 7-Dehydrocholic acid; 7-Oxodeoxycholic acid; 7oxo-3alpha,12alpha-Dihydroxy-5beta-cholan-24-oic acid [extracellular] => 2 Na+ [cytosol] + 7-Dehydrocholic acid; 7-Oxodeoxycholic acid; 7oxo-3alpha,12alpha-Dihydroxy-5beta-cholan-24-oic acid [cytosol]
   Genes: SLC10A1 or SLC10A2
   Evidence: PMID 25210150, 26579438 Closed in the default model.

3985. Cholic acid 3-sulfate ABC bile acid transporter
   ATP [cytosol] + H2O [cytosol] + Cholic acid 3-sulfate [cytosol] => ADP [cytosol] + H+ [cytosol] + Pi [cytosol] + Cholic acid 3-sulfate [extracellular]
   Genes: ABCC2 or ABCC3 or ABCG2 or ABCC4
   Evidence: PMID 19131563, 25210150 Closed in the default model.

3986. Cholic acid 3-sulfate transport via bicarbonate countertransport
   HCO3- [cytosol] + Cholic acid 3-sulfate [extracellular] => HCO3- [extracellular] + Cholic acid 3-sulfate [cytosol]
   Genes: SLCO1B3 or SLCO1B1
   Evidence: PMID 19131563 Closed in the default model.

3987. Coprostanol ABC bile acid transporter
   ATP [cytosol] + H2O [cytosol] + Coprostanol [cytosol] => ADP [cytosol] + H+ [cytosol] + Pi [cytosol] + Coprostanol [extracellular]
   Genes: ABCC2 or ABCB11 or ABCC3 or ABCC4
   Evidence: PMID 25210150, 26579438, 23506869 Closed in the default model.

3988. Coprostanol transport via bicarbonate countertransport
   HCO3- [cytosol] + Coprostanol [extracellular] => HCO3- [extracellular] + Coprostanol [cytosol]
   Genes: SLCO1B3 or SLCO1B1 or SLC51A or SLC51B
   Evidence: PMID 25210150, 26579438 Closed in the default model.

3989. Coprostanol transport via sodium cotransport
   2 Na+ [extracellular] + Coprostanol [extracellular] => 2 Na+ [cytosol] + Coprostanol [cytosol]
   Genes: SLC10A1 or SLC10A2
   Evidence: PMID 25210150, 26579438 Closed in the default model.

3990. Deoxycholic acid 3-sulfate ABC bile acid transporter
   ATP [cytosol] + H2O [cytosol] + Deoxycholic acid 3-sulfate [cytosol] => ADP [cytosol] + H+ [cytosol] + Pi [cytosol] + Deoxycholic acid 3-sulfate [extracellular]
   Genes: ABCC2 or ABCC3 or ABCG2 or ABCC4
   Evidence: PMID 19131563, 25210150 Closed in the default model.

3991. Deoxycholic acid 3-sulfate transport via bicarbonate countertransport
   HCO3- [cytosol] + Deoxycholic acid 3-sulfate [extracellular] => HCO3- [extracellular] + Deoxycholic acid 3-sulfate [cytosol]
   Genes: SLCO1B3 or SLCO1B1
   Evidence: PMID 19131563 Closed in the default model.

3992. Glycocholic acid 3-sulfate ABC bile acid transporter
   ATP [cytosol] + H2O [cytosol] + Glycocholic acid 3-sulfate [cytosol] => ADP [cytosol] + H+ [cytosol] + Pi [cytosol] + Glycocholic acid 3-sulfate [extracellular]
   Genes: ABCC2 or ABCC3 or ABCG2 or ABCC4
   Evidence: PMID 19131563, 25210150 Closed in the default model.

3993. Glycocholic acid 3-sulfate transport via bicarbonate countertransport
   HCO3- [cytosol] + Glycocholic acid 3-sulfate [extracellular] => HCO3- [extracellular] + Glycocholic acid 3-sulfate [cytosol]
   Genes: SLCO1B3 or SLCO1B1
   Evidence: PMID 19131563 Closed in the default model.

3994. Glycochenodeoxycholic acid 3-sulfate ABC bile acid transporter
   ATP [cytosol] + H2O [cytosol] + Glycochenodeoxycholic acid 3-sulfate [cytosol] => ADP [cytosol] + H+ [cytosol] + Pi [cytosol] + Glycochenodeoxycholic acid 3-sulfate [extracellular]
   Genes: ABCC2 or ABCC3 or ABCG2 or ABCC4
   Evidence: PMID 19131563, 25210150 Closed in the default model.

3995. Glycochenodeoxycholic acid 3-sulfate via bicarbonate countertransport
   HCO3- [cytosol] + Glycochenodeoxycholic acid 3-sulfate [extracellular] => HCO3- [extracellular] + Glycochenodeoxycholic acid 3-sulfate [cytosol]
   Genes: SLCO1B3 or SLCO1B1
   Evidence: PMID 19131563 Closed in the default model.

3996. Glycodeoxycholic acid 3-sulfate ABC bile acid transporter
   ATP [cytosol] + H2O [cytosol] + Glycodeoxycholic acid 3-sulfate [cytosol] => ADP [cytosol] + H+ [cytosol] + Pi [cytosol] + Glycodeoxycholic acid 3-sulfate [extracellular]
   Genes: ABCC2 or ABCC3 or ABCG2 or ABCC4
   Evidence: PMID 19131563, 25210150 Closed in the default model.

3997. Glycodeoxycholic acid 3-sulfate via bicarbonate countertransport
   HCO3- [cytosol] + Glycodeoxycholic acid 3-sulfate [extracellular] => HCO3- [extracellular] + Glycodeoxycholic acid 3-sulfate [cytosol]
   Genes: SLCO1B3 or SLCO1B1
   Evidence: PMID 19131563 Closed in the default model.

3998. Glycoursodeoxycholic acid 3-sulfate ABC bile acid transporter
   ATP [cytosol] + H2O [cytosol] + Glycoursodeoxycholic acid 3-sulfate [cytosol] => ADP [cytosol] + H+ [cytosol] + Pi [cytosol] + Glycoursodeoxycholic acid 3-sulfate [extracellular]
   Genes: ABCC2 or ABCC3 or ABCG2 or ABCC4
   Evidence: PMID 19131563, 25210150 Closed in the default model.

3999. Glycoursodeoxycholic acid 3-sulfate via bicarbonate countertransport
   HCO3- [cytosol] + Glycoursodeoxycholic acid 3-sulfate [extracellular] => HCO3- [extracellular] + Glycoursodeoxycholic acid 3-sulfate [cytosol]
   Genes: SLCO1B3 or SLCO1B1
   Evidence: PMID 19131563 Closed in the default model.

4000. hyocholic acid ABC bile acid transporter
   ATP [cytosol] + H2O [cytosol] + Hyocholic acid; gamma-Muricholate [cytosol] => ADP [cytosol] + H+ [cytosol] + Pi [cytosol] + Hyocholic acid; gamma-Muricholate [extracellular]
   Genes: ABCC2 or ABCB11 or ABCC3
   Evidence: PMID 25210150, 26579438 Closed in the default model.

4001. hyocholic acid transport via bicarbonate countertransport
   HCO3- [cytosol] + Hyocholic acid; gamma-Muricholate [extracellular] => HCO3- [extracellular] + Hyocholic acid; gamma-Muricholate [cytosol]
   Genes: SLCO1B3 or SLCO1B1 or SLC51A or SLC51B
   Evidence: PMID 25210150, 26579438 Closed in the default model.

4002. Bile salt transport (hyocholic acid)
   Hyocholic acid; gamma-Muricholate [cytosol] => Hyocholic acid; gamma-Muricholate [endoplasmic reticulum]
   Evidence: PMID 15975683 Closed in the default model.

4003. hyocholic acid transport via sodium cotransport
   2 Na+ [extracellular] + Hyocholic acid; gamma-Muricholate [extracellular] => 2 Na+ [cytosol] + Hyocholic acid; gamma-Muricholate [cytosol]
   Genes: SLC10A1 or SLC10A2
   Evidence: PMID 25210150, 26579438 Closed in the default model.

4004. Isochenodeoxycholic acid ABC bile acid transporter
   ATP [cytosol] + H2O [cytosol] + Isochenodeoxycholic acid; 3beta,7alpha-Dihydroxy-5beta-cholanic acid [cytosol] => ADP [cytosol] + H+ [cytosol] + Pi [cytosol] + Isochenodeoxycholic acid; 3beta,7alpha-Dihydroxy-5beta-cholanic acid [extracellular]
   Genes: ABCC2 or ABCB11 or ABCC3 or ABCC4
   Evidence: PMID 25210150, 26579438, 23506869 Closed in the default model.

4005. Isochenodeoxycholic acid transport via bicarbonate countertransport
   HCO3- [cytosol] + Isochenodeoxycholic acid; 3beta,7alpha-Dihydroxy-5beta-cholanic acid [extracellular] => HCO3- [extracellular] + Isochenodeoxycholic acid; 3beta,7alpha-Dihydroxy-5beta-cholanic acid [cytosol]
   Genes: SLCO1B3 or SLCO1B1 or SLC51A or SLC51B
   Evidence: PMID 25210150, 26579438 Closed in the default model.

4006. Isochenodeoxycholic acid transport via sodium cotransport
   2 Na+ [extracellular] + Isochenodeoxycholic acid; 3beta,7alpha-Dihydroxy-5beta-cholanic acid [extracellular] => 2 Na+ [cytosol] + Isochenodeoxycholic acid; 3beta,7alpha-Dihydroxy-5beta-cholanic acid [cytosol]
   Genes: SLC10A1 or SLC10A2
   Evidence: PMID 25210150, 26579438 Closed in the default model.

4007. Isocholic acid ABC bile acid transporter
   ATP [cytosol] + H2O [cytosol] + Isochenodeoxycholic acid; 3beta,7alpha,12alpha-Trihydroxy-5beta-cholanic acid [cytosol] => ADP [cytosol] + H+ [cytosol] + Pi [cytosol] + Isochenodeoxycholic acid; 3beta,7alpha,12alpha-Trihydroxy-5beta-cholanic acid [extracellular]
   Genes: ABCC2 or ABCB11 or ABCC3 or ABCC4
   Evidence: PMID 25210150, 26579438, 23506869 Closed in the default model.

4008. Isocholic acid transport via bicarbonate countertransport
   HCO3- [cytosol] + Isochenodeoxycholic acid; 3beta,7alpha,12alpha-Trihydroxy-5beta-cholanic acid [extracellular] => HCO3- [extracellular] + Isochenodeoxycholic acid; 3beta,7alpha,12alpha-Trihydroxy-5beta-cholanic acid [cytosol]
   Genes: SLCO1B3 or SLCO1B1 or SLC51A or SLC51B
   Evidence: PMID 25210150, 26579438 Closed in the default model.

4009. Isocholic acid transport via sodium cotransport
   2 Na+ [extracellular] + Isochenodeoxycholic acid; 3beta,7alpha,12alpha-Trihydroxy-5beta-cholanic acid [extracellular] => 2 Na+ [cytosol] + Isochenodeoxycholic acid; 3beta,7alpha,12alpha-Trihydroxy-5beta-cholanic acid [cytosol]
   Genes: SLC10A1 or SLC10A2
   Evidence: PMID 25210150, 26579438 Closed in the default model.

4010. Lithocholic acid 3-sulfate ABC bile acid transporter
   ATP [cytosol] + H2O [cytosol] + Lithocholic acid 3-sulfate [cytosol] => ADP [cytosol] + H+ [cytosol] + Pi [cytosol] + Lithocholic acid 3-sulfate [extracellular]
   Genes: ABCC2 or ABCC3 or ABCG2 or ABCC4
   Evidence: PMID 19131563, 25210150 Closed in the default model.

4011. Lithocholic acid 3-sulfate transport via bicarbonate countertransport
   HCO3- [cytosol] + Lithocholic acid 3-sulfate [extracellular] => HCO3- [extracellular] + Lithocholic acid 3-sulfate [cytosol]
   Genes: SLCO1B3 or SLCO1B1
   Evidence: PMID 19131563 Closed in the default model.

4012. Taurocholic acid 3-sulfate ABC bile acid transporter
   ATP [cytosol] + H2O [cytosol] + Taurocholic acid 3-sulfate [cytosol] => ADP [cytosol] + H+ [cytosol] + Pi [cytosol] + Taurocholic acid 3-sulfate [extracellular]
   Genes: ABCC2 or ABCC3 or ABCG2 or ABCC4
   Evidence: PMID 19131563, 25210150 Closed in the default model.

4013. Taurocholic acid 3-sulfate transport via bicarbonate countertransport
   HCO3- [cytosol] + Taurocholic acid 3-sulfate [extracellular] => HCO3- [extracellular] + Taurocholic acid 3-sulfate [cytosol]
   Genes: SLCO1B3 or SLCO1B1
   Evidence: PMID 19131563 Closed in the default model.

4014. Taurochenodeoxycholic acid 3-sulfate ABC bile acid transporter
   ATP [cytosol] + H2O [cytosol] + Taurochenodeoxycholic acid 3-sulfate [cytosol] => ADP [cytosol] + H+ [cytosol] + Pi [cytosol] + Taurochenodeoxycholic acid 3-sulfate [extracellular]
   Genes: ABCC2 or ABCC3 or ABCG2 or ABCC4
   Evidence: PMID 19131563, 25210150 Closed in the default model.

4015. Taurochenodeoxycholic acid 3-sulfate transport via bicarbonate countertransport
   HCO3- [cytosol] + Taurochenodeoxycholic acid 3-sulfate [extracellular] => HCO3- [extracellular] + Taurochenodeoxycholic acid 3-sulfate [cytosol]
   Genes: SLCO1B3 or SLCO1B1
   Evidence: PMID 19131563 Closed in the default model.

4016. Taurodeoxycholic acid 3-sulfate ABC bile acid transporter
   ATP [cytosol] + H2O [cytosol] + Taurodeoxycholic acid 3-sulfate [cytosol] => ADP [cytosol] + H+ [cytosol] + Pi [cytosol] + Taurodeoxycholic acid 3-sulfate [extracellular]
   Genes: ABCC2 or ABCC3 or ABCG2 or ABCC4
   Evidence: PMID 19131563, 25210150 Closed in the default model.

4017. Taurodeoxycholic acid 3-sulfate transport via bicarbonate countertransport
   HCO3- [cytosol] + Taurodeoxycholic acid 3-sulfate [extracellular] => HCO3- [extracellular] + Taurodeoxycholic acid 3-sulfate [cytosol]
   Genes: SLCO1B3 or SLCO1B1
   Evidence: PMID 19131563 Closed in the default model.

4018. taurohyocholic acid ABC bile acid transporter
   ATP [cytosol] + H2O [cytosol] + Taurohyocholic acid; N-(3alpha,6alpha,7alpha-Trihydroxy-5beta-cholan-24-oyl)taurine [cytosol] => ADP [cytosol] + H+ [cytosol] + Pi [cytosol] + Taurohyocholic acid; N-(3alpha,6alpha,7alpha-Trihydroxy-5beta-cholan-24-oyl)taurine [extracellular]
   Genes: ABCC2 or ABCB11 or ABCC3
   Evidence: PMID 25210150, 26579438 Closed in the default model.

4019. taurohyocholic acid transport via bicarbonate countertransport
   HCO3- [cytosol] + Taurohyocholic acid; N-(3alpha,6alpha,7alpha-Trihydroxy-5beta-cholan-24-oyl)taurine [extracellular] => HCO3- [extracellular] + Taurohyocholic acid; N-(3alpha,6alpha,7alpha-Trihydroxy-5beta-cholan-24-oyl)taurine [cytosol]
   Genes: SLCO1B3 or SLCO1B1 or SLC51A or SLC51B
   Evidence: PMID 25210150, 26579438 Closed in the default model.

4020. taurohyocholic acid transport via sodium cotransport
   2 Na+ [extracellular] + Taurohyocholic acid; N-(3alpha,6alpha,7alpha-Trihydroxy-5beta-cholan-24-oyl)taurine [extracellular] => 2 Na+ [cytosol] + Taurohyocholic acid; N-(3alpha,6alpha,7alpha-Trihydroxy-5beta-cholan-24-oyl)taurine [cytosol]
   Genes: SLC10A1 or SLC10A2
   Evidence: PMID 25210150, 26579438 Closed in the default model.

4021. Tauroursodeoxycholic acid 3-sulfate ABC bile acid transporter
   ATP [cytosol] + H2O [cytosol] + Tauroursodeoxycholic acid 3-sulfate [cytosol] => ADP [cytosol] + H+ [cytosol] + Pi [cytosol] + Tauroursodeoxycholic acid 3-sulfate [extracellular]
   Genes: ABCC2 or ABCC3 or ABCG2 or ABCC4
   Evidence: PMID 19131563, 25210150 Closed in the default model.

4022. Tauroursodeoxycholic acid 3-sulfate transport via bicarbonate countertransport
   HCO3- [cytosol] + Tauroursodeoxycholic acid 3-sulfate [extracellular] => HCO3- [extracellular] + Tauroursodeoxycholic acid 3-sulfate [cytosol]
   Genes: SLCO1B3 or SLCO1B1
   Evidence: PMID 19131563 Closed in the default model.

4023. Ursocholic acid ABC bile acid transporter
   ATP [cytosol] + H2O [cytosol] + Ursocholic acid; 3alpha,7beta,12alpha-Trihydroxy-5beta-cholan-24-oic acid; 3alpha,7beta,12alpha-Trihydroxy-5beta-cholanic acid; 7beta-Hydroxyisocholic acid; 7-Epicholic acid [cytosol] => ADP [cytosol] + H+ [cytosol] + Pi [cytosol] + Ursocholic acid; 3alpha,7beta,12alpha-Trihydroxy-5beta-cholan-24-oic acid; 3alpha,7beta,12alpha-Trihydroxy-5beta-cholanic acid; 7beta-Hydroxyisocholic acid; 7-Epicholic acid [extracellular]
   Genes: ABCC2 or ABCB11 or ABCC3 or ABCC4
   Evidence: PMID 25210150, 26579438, 23506869 Closed in the default model.

4024. Ursocholic acid transport via bicarbonate countertransport
   HCO3- [cytosol] + Ursocholic acid; 3alpha,7beta,12alpha-Trihydroxy-5beta-cholan-24-oic acid; 3alpha,7beta,12alpha-Trihydroxy-5beta-cholanic acid; 7beta-Hydroxyisocholic acid; 7-Epicholic acid [extracellular] => HCO3- [extracellular] + Ursocholic acid; 3alpha,7beta,12alpha-Trihydroxy-5beta-cholan-24-oic acid; 3alpha,7beta,12alpha-Trihydroxy-5beta-cholanic acid; 7beta-Hydroxyisocholic acid; 7-Epicholic acid [cytosol]
   Genes: SLCO1B3 or SLCO1B1 or SLC51A or SLC51B
   Evidence: PMID 25210150, 26579438 Closed in the default model.

4025. Ursocholic acid transport via sodium cotransport
   2 Na+ [extracellular] + Ursocholic acid; 3alpha,7beta,12alpha-Trihydroxy-5beta-cholan-24-oic acid; 3alpha,7beta,12alpha-Trihydroxy-5beta-cholanic acid; 7beta-Hydroxyisocholic acid; 7-Epicholic acid [extracellular] => 2 Na+ [cytosol] + Ursocholic acid; 3alpha,7beta,12alpha-Trihydroxy-5beta-cholan-24-oic acid; 3alpha,7beta,12alpha-Trihydroxy-5beta-cholanic acid; 7beta-Hydroxyisocholic acid; 7-Epicholic acid [cytosol]
   Genes: SLC10A1 or SLC10A2
   Evidence: PMID 25210150, 26579438 Closed in the default model.